EMBL GEMs Alloiococcus otitis ATCC 51267: Glycolysis / Gluconeogenesis
Organism: Alloiococcus otitis ATCC 51267
14 reactions and 18 genes.
The model file names no subsystems; reactions are grouped by the subsystem or pathway that their identifiers have in BiGG, VMH, KEGG or MetaCyc, so a group may be only a fragment of its pathway.

- D-Glycerate 2-phosphate <=> H2O + Phosphoenolpyruvate in the cytosol. Enolase (EC 4.2.1.11), encoded by WP_003778598.1.
- ADP + H+ + Phosphoenolpyruvate => ATP + Pyruvate in the cytosol. Pyruvate kinase (EC 2.7.1.40), encoded by WP_003776551.1.
- Coenzyme A + Nicotinamide adenine dinucleotide + Pyruvate => Acetyl-CoA + CO2 + Nicotinamide adenine dinucleotide - reduced in the cytosol. Pyruvate dehydrogenase (EC 2.3.1.12), encoded by (WP_003776408.1 and WP_003776409.1 and WP_003776411.1) or (WP_003776406.1 and WP_003776408.1 and WP_003776409.1 and WP_003776411.1).
- Nicotinamide adenine dinucleotide + Dihydrolipolprotein => H+ + Nicotinamide adenine dinucleotide - reduced + Lipoylprotein in the cytosol. Glycine-cleavage complex (EC 1.8.1.4), encoded by WP_003776411.1.
- D-Glycerate 2-phosphate <=> 3-Phospho-D-glycerate in the cytosol. Phosphoglycerate mutase (EC 5.4.2.12), encoded by WP_003776935.1 or WP_003777350.1 or WP_003778275.1.
- 3-Phospho-D-glycerate + ATP <=> 3-Phospho-D-glyceroyl phosphate + ADP in the cytosol. Phosphoglycerate kinase (EC 2.7.2.3), encoded by WP_003778591.1.
- Glyceraldehyde 3-phosphate + Nicotinamide adenine dinucleotide + Phosphate <=> 3-Phospho-D-glyceroyl phosphate + H+ + Nicotinamide adenine dinucleotide - reduced in the cytosol. Glyceraldehyde-3-phosphate dehydrogenase (EC 1.2.1.59), encoded by WP_003778589.1.
- D-Fructose 1,6-bisphosphate <=> Dihydroxyacetone phosphate + Glyceraldehyde 3-phosphate in the cytosol. Fructose-bisphosphate aldolase (EC 4.1.2.13), encoded by WP_003777826.1.
- Dihydroxyacetone phosphate <=> Glyceraldehyde 3-phosphate in the cytosol. Triose-phosphate isomerase (EC 5.3.1.1), encoded by WP_040292710.1.
- D-Fructose 1,6-bisphosphate + H2O => D-Fructose 6-phosphate + Phosphate in the cytosol. Fructose-bisphosphatase (EC 3.1.3.11), encoded by WP_003779114.1.
- ATP + D-Fructose 6-phosphate => ADP + D-Fructose 1,6-bisphosphate + H+ in the cytosol. Phosphofructokinase (EC 2.7.1.11), encoded by WP_003776550.1.
- D-Glucose 6-phosphate <=> D-Fructose 6-phosphate in the cytosol. Glucose-6-phosphate isomerase (EC 5.3.1.9), encoded by WP_003777877.1.
- D-Glucose 6-phosphate + H2O => D-Glucose + Phosphate in the cytosol. Glucose-6-phosphate phosphatase (EC 3.1.3.9), encoded by WP_003778992.1.
- ATP + D-Glucose => ADP + D-Glucose 6-phosphate + H+ in the cytosol. Hexokinase (D-glucose:ATP) (EC 2.7.1.2), encoded by WP_003776755.1.